Path2Models BMID000000141194: Valine, leucine and isoleucine degradation
Organism: Chlamydia trachomatis serovar L2 (strain 434/Bu / ATCC VR-902B)
14 reactions and 10 genes.
The model assigns no subsystems; reactions are grouped by the KEGG pathway of their KEGG reaction, so a group may be only a fragment of its pathway. Arrows are two-way because the pipeline did not curate directions.

1. R07600 (MNXR60444_i), EC 1.2.4.4
   H(+) + [Dihydrolipoyllysine-residue (2-methylpropanoyl)transferase] S-(2-methylpropanoyl)dihydrolipoyllysine + Thiamine diphosphate <=> 2-Methyl-1-hydroxypropyl-TPP + Enzyme N6-(lipoyl)lysine  (intracellular)
   Genes: CTL0594
   KEGG R07600

2. R07599 (MNXR60443_i), EC 1.2.4.4
   2 H(+) + 3-methyl-2-oxobutanoate + Thiamine diphosphate <=> CO(2) + 2-Methyl-1-hydroxypropyl-TPP  (intracellular)
   Genes: CTL0594
   KEGG R07599

3. R07603 (MNXR60447_i), EC 1.2.4.4
   2 H(+) + (S)-3-methyl-2-oxovalerate + Thiamine diphosphate <=> CO(2) + 2-Methyl-1-hydroxybutyl-TPP  (intracellular)
   Genes: CTL0594 or CTL0820
   KEGG R07603

4. R07604 (MNXR60448_i), EC 1.2.4.4
   H(+) + [Dihydrolipoyllysine-residue (2-methylpropanoyl)transferase] S-(2-methylbutanoyl)dihydrolipoyllysine + Thiamine diphosphate <=> 2-Methyl-1-hydroxybutyl-TPP + Enzyme N6-(lipoyl)lysine  (intracellular)
   Genes: CTL0594 or CTL0820
   KEGG R07604

5. enzyme N6-(dihydrolipoyl)lysine:NAD+ oxidoreductase (MNXR60456_i), EC 1.8.1.4
   H(+) + NADH(2-) + Enzyme N6-(lipoyl)lysine <=> dihydrolipoylprotein + NAD(+)  (intracellular)
   Genes: CTL0820 or CTL0310 or CTL0311 or CTL0657 or CTL0594 or CTL0497 or CTL0498 or CTL0499
   KEGG R07618

6. (S)-2-methylbutanoyl-CoA:enzyme N6-(dihydrolipoyl)lysine S-(2-methylbutanoyl)transferase (MNXR59455_i), EC 2.3.1.168
   dihydrolipoylprotein + 2-methylbutanoyl-CoA <=> CoA + [Dihydrolipoyllysine-residue (2-methylpropanoyl)transferase] S-(2-methylbutanoyl)dihydrolipoyllysine  (intracellular)
   Genes: CTL0594 or CTL0820
   KEGG R03174

7. (3R)-beta-leucine:NAD+ oxidoreductase(deaminating) (MNXR15507_i), EC 1.4.1.9
   H2O + (3R)-beta-leucine zwitterion + NAD(+) <=> H(+) + NADH(2-) + NH4(+) + 3-oxo-4-methylpentanoate  (intracellular)
   Genes: CTL0142
   KEGG R03960

8. L-leucine:NAD+ oxidoreductase (deaminating) (MNXR5732_i), EC 1.4.1.9
   H(+) + NADH(2-) + NH4(+) + 4-methyl-2-oxopentanoate <=> L-leucine zwitterion + H2O + NAD(+)  (intracellular)
   Genes: CTL0142 or MetaCyc_GJU4_822_MONOMER
   KEGG R01088

9. L-Leucine:2-oxoglutarate aminotransferase (MNXR31792_i), EC 2.6.1.42, 2.6.1.6, 2.6.1.67
   4-methyl-2-oxopentanoate + L-glutamate <=> L-leucine zwitterion + 2-oxoglutarate  (intracellular)
   Genes: CTL0142
   KEGG R01090

10. L-Valine:2-oxoglutarate aminotransferase (MNXR32586_i), EC 2.6.1.42, 2.6.1.6
   3-methyl-2-oxobutanoate + L-glutamate <=> L-valine zwitterion + 2-oxoglutarate  (intracellular)
   Genes: CTL0142
   KEGG R01214

11. L-Isoleucine:2-oxoglutarate aminotransferase (MNXR31743_i), EC 2.6.1.42, 2.6.1.67
   2-oxoglutarate + L-isoleucine zwitterion <=> (S)-3-methyl-2-oxovalerate + L-glutamate  (intracellular)
   Genes: CTL0142
   KEGG R02199

12. L-Valine:NAD+ oxidoreductase(deaminating) (MNXR14818_i), EC 1.4.1.23, 1.4.1.9
   H(+) + NADH(2-) + NH4(+) + 3-methyl-2-oxobutanoate <=> L-valine zwitterion + H2O + NAD(+)  (intracellular)
   Genes: CTL0142
   KEGG R01434

13. R07602 (MNXR60446_i), EC 1.2.4.4
   H(+) + [Dihydrolipoyllysine-residue (2-methylpropanoyl)transferase] S-(3-methylbutanoyl)dihydrolipoyllysine + Thiamine diphosphate <=> 3-Methyl-1-hydroxybutyl-TPP + Enzyme N6-(lipoyl)lysine  (intracellular)
   Genes: CTL0594
   KEGG R07602

14. R07601 (MNXR60445_i), EC 1.2.4.4
   2 H(+) + 4-methyl-2-oxopentanoate + Thiamine diphosphate <=> CO(2) + 3-Methyl-1-hydroxybutyl-TPP  (intracellular)
   Genes: CTL0594
   KEGG R07601

Genes: CTL0820, CTL0310, CTL0311, CTL0657, CTL0594, CTL0497, CTL0498, CTL0499, CTL0142, MetaCyc_GJU4_822_MONOMER